One subsystem of (iAF692.split)-(conset1)-(minset1)-(8.0) (SystemsBioinformatics/cbmpy), a genome-scale metabolic model of an organism or community that the file does not name: 27 reactions and 29 genes.
The model file names no subsystems; reactions are grouped by the subsystem or pathway that their identifiers have in BiGG, VMH, KEGG or MetaCyc, so a group may be only a fragment of its pathway.

1. Tyrosine transaminase, EC 2.6.1.1, 2.6.1.5, 2.6.1.57
   2-Oxoglutarate + L-Tyrosine ⇌ 3-(4-Hydroxyphenyl)pyruvate + L-Glutamate  (cytosol)
   Genes: Mbar_A3463 or Mbar_A2083 or Mbar_A3133

2. IOR3
   3-(4-Hydroxyphenyl)pyruvate + CoA + 2 Ferredoxin (oxidized) 2[4Fe-4S] ⇌ CO2 + 2 Ferredoxin (reduced) 2[4Fe-4S] + H+ + 4 Hydroxyphenylacetyl CoA C29H42N7O18P3S  (cytosol)
   Genes: (Mbar_A0058 and Mbar_A0057) or (Mbar_A2988 and Mbar_A2987)

3. IOR
   CoA + 2 Ferredoxin (oxidized) 2[4Fe-4S] + Indolepyruvate ⇌ CO2 + 2 Ferredoxin (reduced) 2[4Fe-4S] + H+ + S-2-(indol-3-yl)acetyl-CoA  (cytosol)
   Genes: (Mbar_A0058 and Mbar_A0057) or (Mbar_A2988 and Mbar_A2987)

4. IOR2
   CoA + 2 Ferredoxin (oxidized) 2[4Fe-4S] + Phenylpyruvate ⇌ CO2 + 2 Ferredoxin (reduced) 2[4Fe-4S] + H+ + Phenylacetyl-CoA  (cytosol)
   Genes: (Mbar_A2174 and Mbar_A2175 and Mbar_A2173) or (Mbar_A2988 and Mbar_A2987) or (Mbar_A0058 and Mbar_A0057)

5. Phenylalanine transaminase, EC 2.6.1.1, 2.6.1.5, 2.6.1.57
   2-Oxoglutarate + L-Phenylalanine ⇌ L-Glutamate + Phenylpyruvate  (cytosol)
   Genes: Mbar_A2083 or Mbar_A3133 or Mbar_A3463

6. FBPO
   D-Fructose 1,6-bisphosphate + NAD+ → 4-ketofructose 1,6-bisphosphate + H+ + NADH  (cytosol)

7. 4KFBPP
   4-ketofructose 1,6-bisphosphate → 4,5-diketo-6-deoxyfructose 1-phosphate + Phosphate  (cytosol)

8. DKFPS
   4,5-diketo-6-deoxyfructose 1-phosphate + H+ + NADH → 6-deoxy-5-ketofructose 1-phosphate + NAD+  (cytosol)

9. DKFPR
   6-deoxy-5-ketofructose 1-phosphate + H+ + NADH ⇌ 6-deoxy-5-ketomannitol 1-phosphate + NAD+  (cytosol)

10. DKMPASPL
   L-Aspartate 4-semialdehyde + 6-deoxy-5-ketomannitol 1-phosphate → 3,7-dideoxy-D-threo-hepto-2-amino-6-ulosonate + Glyceraldehyde 3-phosphate  (cytosol)
   Genes: Mbar_A0920

11. DOHDUS
   3,7-dideoxy-D-threo-hepto-2-amino-6-ulosonate + H2O + NAD+ → 3,7-dideoxy-D-threo-hepto-2,6-diulosonate + H+ + NADH + Ammonium  (cytosol)
   Genes: Mbar_A0921

12. DHQS2
   3,7-dideoxy-D-threo-hepto-2,6-diulosonate → 3-Dehydroquinate  (cytosol)
   Genes: Mbar_A0921

13. 3-dehydroquinate dehydratase, irreversible, EC 4.2.1.10
   3-Dehydroquinate ⇌ 3-Dehydroshikimate + H2O  (cytosol)
   Genes: Mbar_A0922

14. Shikimate dehydrogenase, EC 1.1.1.25, 1.1.1.282
   3-Dehydroshikimate + H+ + NADPH ⇌ NADP+ + Shikimate  (cytosol)
   Genes: Mbar_A0923

15. Shikimate kinase, EC 2.7.1.71
   ATP + Shikimate → ADP + H+ + Shikimate 5-phosphate  (cytosol)
   Genes: Mbar_A3127 or Mbar_A3183

16. 3-phosphoshikimate 1-carboxyvinyltransferase, EC 2.5.1.19
   Phosphoenolpyruvate + Shikimate 5-phosphate ⇌ 5-O-(1-Carboxyvinyl)-3-phosphoshikimate + Phosphate  (cytosol)
   Genes: Mbar_A0891

17. Chorismate synthase, EC 4.2.3.5
   5-O-(1-Carboxyvinyl)-3-phosphoshikimate → Chorismate + Phosphate  (cytosol)
   Genes: Mbar_A1438

18. Anthranilate synthase, EC 4.1.3.27
   Chorismate + L-Glutamine → Anthranilate + L-Glutamate + H+ + Pyruvate  (cytosol)
   Genes: Mbar_A3626 and Mbar_A3627

19. Anthranilate phosphoribosyltransferase, EC 2.4.2.18
   Anthranilate + 5-Phospho-alpha-D-ribose 1-diphosphate → Diphosphate + N-(5-Phospho-D-ribosyl)anthranilate  (cytosol)
   Genes: Mbar_A3624

20. Phosphoribosylanthranilate isomerase (irreversible), EC 5.3.1.24
   N-(5-Phospho-D-ribosyl)anthranilate → 1-(2-Carboxyphenylamino)-1-deoxy-D-ribulose 5-phosphate  (cytosol)
   Genes: Mbar_A3625

21. Indole-3-glycerol-phosphate synthase, EC 4.1.1.48
   1-(2-Carboxyphenylamino)-1-deoxy-D-ribulose 5-phosphate + H+ → C'-(3-Indolyl)-glycerol 3-phosphate + CO2 + H2O  (cytosol)
   Genes: Mbar_A3621

22. Tryptophan synthase (indoleglycerol phosphate), EC 4.1.2.8, 4.2.1.20
   C'-(3-Indolyl)-glycerol 3-phosphate → Glyceraldehyde 3-phosphate + Indole  (cytosol)
   Genes: Mbar_A3623

23. Tryptophan synthase (indole), EC 4.2.1.122, 4.2.1.20
   Indole + L-Serine → H2O + L-Tryptophan  (cytosol)
   Genes: Mbar_A3503 or Mbar_A3622

24. Tryptophan synthase (indoleglycerol phosphate), EC 4.2.1.20
   C'-(3-Indolyl)-glycerol 3-phosphate + L-Serine → Glyceraldehyde 3-phosphate + H2O + L-Tryptophan  (cytosol)
   Genes: (Mbar_A3622 or Mbar_A3503) and Mbar_A3623

25. Chorismate mutase, EC 5.4.99.5
   Chorismate → Prephenate  (cytosol)
   Genes: Mbar_A1930 or Mbar_A3126

26. Prephenate dehydratase, EC 4.2.1.51, 4.2.1.91
   H+ + Prephenate → CO2 + H2O + Phenylpyruvate  (cytosol)
   Genes: Mbar_A1930

27. Prephenate dehydrogenase, EC 1.3.1.12
   NAD+ + Prephenate → 3-(4-Hydroxyphenyl)pyruvate + CO2 + NADH  (cytosol)
   Genes: Mbar_A0924

Subsystem: Tyrosine, Tryptophan, and Phenylalanine Metabolism